D-Alanine metabolism in uncultured Butyricicoccus sp.
Subsystem of 1193532.0 (lanl/friendlyNets), a genome-scale metabolic model of uncultured Butyricicoccus sp.. It holds 3 reactions and 3 genes.
The model file names no subsystems; reactions are grouped by the subsystem or pathway that their identifiers have in BiGG, VMH, KEGG or MetaCyc, so a group may be only a fragment of its pathway.

reaction | equation | compartment | EC | gene rule | PMID
alanine racemase | L-Alanine <=> D-Alanine | cytosol | 5.1.1.1 | SCI39335.1 | -
D-Alanine:2-oxoglutarate aminotransferase | D-Alanine + 2-Oxoglutarate <=> D-Glutamate + Pyruvate | cytosol | 2.6.1.21 | SCJ49349.1 | -
D-AlanineD-Alanine ligase (ADP-forming) | ATP + 2 D-Alanine => ADP + Phosphate + H+ + Ala-Ala | cytosol | 6.3.2.4 | SCI50716.1 | -

Genes: SCJ49349.1, SCI39335.1, SCI50716.1